A KEGG organism pathway
Organism: Pantoea vagans C9-1 (Prokaryotes > Bacteria > Enterobacteria > Pantoea) (part 9 of 10)
Derived from the reference map by orthology, which does not show that the pathway is active here.

Further reactions:
  Biotin <=> Biotinyl-5'-AMP. ATP + Biotin <=> Diphosphate + Biotinyl-5'-AMP (R01074, EC 6.3.4.15). Catalysed by BirA family transcriptional regulator, biotin operon repressor / biotin---[acetyl-CoA-carboxylase] ligase: birA (Pvag_3453).
  Biotinyl-5'-AMP <=> Holo-[carboxylase]. Biotinyl-5'-AMP + Apo-[carboxylase] <=> AMP + Holo-[carboxylase] (R05145, EC 6.3.4.15). Catalysed by BirA family transcriptional regulator, biotin operon repressor / biotin---[acetyl-CoA-carboxylase] ligase: birA.
  (S)-Allantoin <=> (R)(-)-Allantoin (R03925, EC 5.1.99.3). Catalysed by allantoin racemase: hyuE (Pvag_0247).
  Allantoate <=> (S)-Ureidoglycine. Allantoate + H2O <=> (S)-Ureidoglycine + Ammonia + CO2 (R02423, EC 3.5.3.9). Catalysed by allantoate deiminase: amaB (Pvag_0259).
  Urea <=> Urea-1-carboxylate. ATP + Urea + HCO3- <=> ADP + Orthophosphate + Urea-1-carboxylate (R00774, EC 6.3.4.6). Catalysed by urea/guanidine carboxylase: uaha1 (Pvag_0052), uahA (Pvag_pPag30288).
  Urea-1-carboxylate <=> CO2. Urea-1-carboxylate + H2O <=> 2 CO2 + 2 Ammonia (R00005, EC 3.5.1.54). Catalysed by allophanate hydrolase: uaha3 (Pvag_0053).
  HCO3- <=> CO2. HCO3- + H+ <=> CO2 + H2O (R10092, EC 4.2.1.1). Catalysed by carbonic anhydrase: yadF (Pvag_0173), cynT (Pvag_0681), Pvag_2714; carbonic anhydrase: cah (Pvag_1579).
  (S)-Ureidoglycine <=> Glycine. (S)-Ureidoglycine + Glyoxylate <=> Glycine + Oxalureate (R10908, EC 2.6.1.112). Catalysed by (S)-ureidoglycine---glyoxylate transaminase: pucG (Pvag_0258).
  Starch <=> Dextrin. Starch <=> Dextrin + Maltose (R02112, EC 3.2.1.1). Catalysed by alpha-amylase: amyA (Pvag_1764).
  Maltodextrin <=> Maltose. Maltodextrin + H2O <=> Maltose (R11262, EC 3.2.1.1). Catalysed by alpha-amylase: amyA.
  Maltose <=> D-Glucose. Maltose + H2O <=> 2 D-Glucose (R00028, EC 3.2.1.20). Catalysed by alpha-glucosidase: Pvag_2614.
  Maltose <=> D-Glucose. Amylose + n D-Glucose <=> n Maltose (R05196, EC 2.4.1.25). Catalysed by 4-alpha-glucanotransferase: malQ.
  Tetrahydrobiopterin <=> 7,8-Dihydrobiopterin. Tetrahydrobiopterin + NADP+ <=> 7,8-Dihydrobiopterin + NADPH + H+ (R11765, EC 1.5.1.3). Catalysed by dihydrofolate reductase: folA.
  O-Acetyl-L-serine <=> S-Sulfo-L-cysteine. O-Acetyl-L-serine + Thiosulfate <=> S-Sulfo-L-cysteine + Acetate (R03132, EC 2.5.1.144). Catalysed by S-sulfo-L-cysteine synthase (O-acetyl-L-serine-dependent): cysM (Pvag_2208).
  Naringenin <=> Naringenin 7-O-beta-D-glucoside. Naringenin 7-O-beta-D-glucoside + H2O <=> Naringenin + beta-D-Glucose (R13081, EC 3.2.1.21). Catalysed by beta-glucosidase: bglX.
  L-2,4-Diaminobutanoate <=> 1,3-Diaminopropane. L-2,4-Diaminobutanoate <=> 1,3-Diaminopropane + CO2 (R07650, EC 4.1.1.86). Catalysed by L-2,4-diaminobutyrate decarboxylase: ddc (Pvag_pPag30241).
  (S)-4-Hydroxymandelonitrile <=> Dhurrin. Dhurrin + H2O <=> (S)-4-Hydroxymandelonitrile + beta-D-Glucose (R10035, EC 3.2.1.21). Catalysed by beta-glucosidase: bglX.
  Reduced FMN <=> FMN. Reduced FMN + NADP+ <=> FMN + NADPH + H+ (R05706, EC 1.5.1.38, 1.5.1.39). Catalysed by FMN reductase: ssuE; FMN reductase [NAD(P)H]: nfsA.
  Reduced FMN <=> Prenylated FMNH2. Dimethylallyl phosphate + Reduced FMN <=> Prenylated FMNH2 + Orthophosphate (R11225, EC 2.5.1.129). Catalysed by flavin prenyltransferase: ubiX, pad.
  L-Ribulose 5-phosphate <=> L-Ribulose. ATP + L-Ribulose <=> ADP + L-Ribulose 5-phosphate (R02439, EC 2.7.1.16). Catalysed by L-ribulokinase: araB.
  Formaldehyde <=> Formate. Formaldehyde + NAD+ + H2O <=> Formate + NADH + H+ (R00604, EC 1.2.1.46). Catalysed by glutathione-independent formaldehyde dehydrogenase: adhC (Pvag_pPag10062).
  S-(Hydroxymethyl)glutathione <=> S-Formylglutathione. S-(Hydroxymethyl)glutathione + NAD+ <=> S-Formylglutathione + NADH + H+ (R06983, EC 1.1.1.284). Catalysed by S-(hydroxymethyl)glutathione dehydrogenase / alcohol dehydrogenase: adhc1.
  S-Formylglutathione <=> Formate. S-Formylglutathione + H2O <=> Formate + Glutathione (R00527, EC 3.1.2.12). Catalysed by S-formylglutathione hydrolase: yeiG (Pvag_2033).
  D-Galacturonate <=> D-Galactaro-1,5-lactone. D-Galacturonate + NAD+ <=> D-Galactaro-1,5-lactone + NADH + H+ (R10841, EC 1.1.1.203). Catalysed by uronate dehydrogenase: Pvag_pPag30246.
  Molybdoenzyme molybdenum cofactor <=> Guanylyl molybdenum cofactor. Molybdoenzyme molybdenum cofactor + GTP <=> Guanylyl molybdenum cofactor + Diphosphate (R11581, EC 2.7.7.77). Catalysed by molybdenum cofactor guanylyltransferase: mobA (Pvag_3233).
  Molybdoenzyme molybdenum cofactor <=> Cytidylyl molybdenum cofactor. Molybdoenzyme molybdenum cofactor + CTP <=> Cytidylyl molybdenum cofactor + Diphosphate (R11582, EC 2.7.7.76). Catalysed by molybdenum cofactor cytidylyltransferase: Pvag_pPag30475.
  Ureidoacrylate <=> Aminoacrylate. Ureidoacrylate + H2O <=> Aminoacrylate + Carbamate (R09980, EC 3.5.1.110). Catalysed by ureidoacrylate peracid hydrolase: ycdl1.
  Dopamine <=> 3-Methoxytyramine. S-Adenosyl-L-methionine + Dopamine <=> S-Adenosyl-L-homocysteine + 3-Methoxytyramine (R04301, EC 2.1.1.6). Catalysed by catechol O-methyltransferase: mdmC (Pvag_pPag30410).
  Homovanillate <=> 3,4-Dihydroxyphenylacetate. S-Adenosyl-L-methionine + 3,4-Dihydroxyphenylacetate <=> S-Adenosyl-L-homocysteine + Homovanillate (R03304, EC 2.1.1.6). Catalysed by catechol O-methyltransferase: mdmC.
  5-Oxoproline <=> L-Glutamate. ATP + 5-Oxoproline + 2 H2O <=> ADP + Orthophosphate + L-Glutamate (R00251, EC 3.5.2.9). Catalysed by 5-oxoprolinase (ATP-hydrolysing) subunit A: ybgL (Pvag_0538); 5-oxoprolinase (ATP-hydrolysing) subunit B: ybgJ (Pvag_0536); 5-oxoprolinase (ATP-hydrolysing) subunit C: ybgK (Pvag_0537).
  Propanoate <=> Propanoyl-CoA. ATP + Propanoate + CoA <=> AMP + Diphosphate + Propanoyl-CoA (R00925, EC 6.2.1.1). Catalysed by acetyl-CoA synthetase: acs.
  Propanoate <=> Propanoyl phosphate. ATP + Propanoate <=> ADP + Propanoyl phosphate (R01353, EC 2.7.2.1). Catalysed by acetate kinase: ackA.
  D-Tagatose 6-phosphate <=> D-Tagatose 1,6-bisphosphate. D-Tagatose 6-phosphate + ATP <=> D-Tagatose 1,6-bisphosphate + ADP (R03236, EC 2.7.1.11). Catalysed by 6-phosphofructokinase 1: pfka1, pfka3.
  D-Tagatose 6-phosphate <=> D-Tagatose 1,6-bisphosphate. CTP + D-Tagatose 6-phosphate <=> CDP + D-Tagatose 1,6-bisphosphate (R03237, EC 2.7.1.11). Catalysed by 6-phosphofructokinase 1: pfka1, pfka3.
  D-Tagatose 6-phosphate <=> D-Tagatose 1,6-bisphosphate. UTP + D-Tagatose 6-phosphate <=> UDP + D-Tagatose 1,6-bisphosphate (R03238, EC 2.7.1.11). Catalysed by 6-phosphofructokinase 1: pfka1, pfka3.
  D-Tagatose 6-phosphate <=> D-Tagatose 1,6-bisphosphate. ITP + D-Tagatose 6-phosphate <=> IDP + D-Tagatose 1,6-bisphosphate (R03239, EC 2.7.1.11). Catalysed by 6-phosphofructokinase 1: pfka1, pfka3.
  myo-Inositol 4-phosphate <=> myo-Inositol. myo-Inositol 4-phosphate + H2O <=> myo-Inositol + Orthophosphate (R01186, EC 3.1.3.25). Catalysed by myo-inositol-1(or 4)-monophosphatase: Pvag_0343, Pvag_1355, suhB.
  Glycerone <=> Glycerol. Glycerol + NAD+ <=> Glycerone + NADH + H+ (R01034, EC 1.1.1.6). Catalysed by glycerol dehydrogenase: glda1 (Pvag_1678).
  4-Aminobutyraldehyde <=> 4-Aminobutanoate. 4-Aminobutyraldehyde + NADP+ + H2O <=> 4-Aminobutanoate + NADPH + H+ (R01986, EC 1.2.1.3). Catalysed by aldehyde dehydrogenase (NAD+): aldH.
  4-Aminobutyraldehyde <=> 4-Aminobutanoate. 4-Aminobutyraldehyde + NAD+ + H2O <=> 4-Aminobutanoate + NADH + H+ (R02549, EC 1.2.1.3). Catalysed by aldehyde dehydrogenase (NAD+): aldH.
  Putrescine <=> N-Acetylputrescine. Acetyl-CoA + Putrescine <=> CoA + N-Acetylputrescine (R01154, EC 2.3.1.57). Catalysed by diamine N-acetyltransferase: speG (Pvag_2351).
  L-Adrenaline <=> L-Metanephrine. S-Adenosyl-L-methionine + L-Adrenaline <=> S-Adenosyl-L-homocysteine + L-Metanephrine (R02920, EC 2.1.1.6). Catalysed by catechol O-methyltransferase: mdmC.
  3,4-Dihydroxymandelaldehyde <=> 3,4-Dihydroxyphenylethyleneglycol. 3,4-Dihydroxyphenylethyleneglycol + NAD+ <=> 3,4-Dihydroxymandelaldehyde + NADH + H+ (R04880, EC 1.1.1.1). Catalysed by alcohol dehydrogenase: adh6; S-(hydroxymethyl)glutathione dehydrogenase / alcohol dehydrogenase: adhc1; acetaldehyde dehydrogenase / alcohol dehydrogenase: adhE; alcohol dehydrogenase, propanol-preferring: adhP.
  3,4-Dihydroxyphenylethyleneglycol <=> 3-Methoxy-4-hydroxyphenylethyleneglycol. S-Adenosyl-L-methionine + 3,4-Dihydroxyphenylethyleneglycol <=> S-Adenosyl-L-homocysteine + 3-Methoxy-4-hydroxyphenylethyleneglycol (R04881, EC 2.1.1.6). Catalysed by catechol O-methyltransferase: mdmC.
  3,4-Dihydroxymandelate <=> 3-Methoxy-4-hydroxymandelate. S-Adenosyl-L-methionine + 3,4-Dihydroxymandelate <=> S-Adenosyl-L-homocysteine + 3-Methoxy-4-hydroxymandelate (R04887, EC 2.1.1.6). Catalysed by catechol O-methyltransferase: mdmC.
  L-Noradrenaline <=> L-Normetanephrine. S-Adenosyl-L-methionine + L-Noradrenaline <=> S-Adenosyl-L-homocysteine + L-Normetanephrine (R02534, EC 2.1.1.6). Catalysed by catechol O-methyltransferase: mdmC.
  Creatinine <=> N-Methylhydantoin. Creatinine + H2O <=> N-Methylhydantoin + Ammonia (R02922, EC 3.5.4.21). Catalysed by cytosine/creatinine deaminase: codA.
  N-Methylhydantoin <=> N-Carbamoylsarcosine. ATP + N-Methylhydantoin + 2 H2O <=> ADP + Orthophosphate + N-Carbamoylsarcosine (R03187, EC 3.5.2.14). Catalysed by N-methylhydantoinase A: hyuA (Pvag_1874); N-methylhydantoinase B: hyuB (Pvag_1873).
  L-Glutamate 5-semialdehyde <=> L-Glutamate. L-Glutamate 5-semialdehyde + NAD+ + H2O <=> L-Glutamate + NADH + H+ (R00245, EC 1.2.1.88). Catalysed by RHH-type transcriptional regulator, proline utilization regulon repressor / proline dehydrogenase / delta 1-pyrroline-5-carboxylate dehydrogenase: putA.
  3'-Phosphoadenylyl sulfate <=> Adenylyl sulfate. 3'-Phosphoadenylyl sulfate + H2O <=> Adenylyl sulfate + Orthophosphate (R00508, EC 3.1.3.7). Catalysed by 3'(2'), 5'-bisphosphate nucleotidase: cysQ (Pvag_2771).
  D-Galactose <=> D-Tagatose (R13545, EC 5.3.1.4). Catalysed by L-arabinose isomerase: araA.
  UDP-L-arabinose <=> UDP-L-arabinofuranose (R09009, EC 5.4.99.9). Catalysed by UDP-galactopyranose mutase: Pvag_0462.
  Lactose <=> alpha-D-Glucose + D-Galactose. Lactose + H2O <=> alpha-D-Glucose + D-Galactose (R01678, EC 3.2.1.23). Catalysed by beta-galactosidase: lacZ (Pvag_0310).
  Raffinose <=> Melibiose. Raffinose + H2O <=> Melibiose + D-Fructose (R02410, EC 3.2.1.26). Catalysed by beta-fructofuranosidase: scrB.
  Stachyose <=> D-Gal alpha 1->6D-Gal alpha 1->6D-Glucose. Stachyose + H2O <=> D-Gal alpha 1->6D-Gal alpha 1->6D-Glucose + D-Fructose (R03635, EC 3.2.1.26). Catalysed by beta-fructofuranosidase: scrB.
  sn-Glycerol 3-phosphate <=> Glycerone phosphate. sn-Glycerol 3-phosphate + NAD+ <=> Glycerone phosphate + NADH + H+ (R00842, EC 1.1.1.94). Catalysed by glycerol-3-phosphate dehydrogenase (NAD(P)+): gpsA (Pvag_3171).
  sn-Glycerol 3-phosphate <=> Glycerone phosphate. sn-Glycerol 3-phosphate + NADP+ <=> Glycerone phosphate + NADPH + H+ (R00844, EC 1.1.1.94). Catalysed by glycerol-3-phosphate dehydrogenase (NAD(P)+): gpsA.
  sn-Glycerol 3-phosphate <=> Glycerol. ATP + Glycerol <=> ADP + sn-Glycerol 3-phosphate (R00847, EC 2.7.1.30). Catalysed by glycerol kinase: glpk1 (Pvag_1006), glpk3 (Pvag_3152).
  sn-Glycerol 3-phosphate <=> Glycerone phosphate. sn-Glycerol 3-phosphate + FAD <=> Glycerone phosphate + FADH2 (R00848, EC 1.1.5.3). Catalysed by glycerol-3-phosphate dehydrogenase: glpD (Pvag_2966).
  sn-Glycerol 3-phosphate <=> 1-Acyl-sn-glycerol 3-phosphate. Acyl phosphate + sn-Glycerol 3-phosphate <=> 1-Acyl-sn-glycerol 3-phosphate + Orthophosphate (R12241, EC 2.3.1.275). Catalysed by acyl phosphate:glycerol-3-phosphate acyltransferase: ygiH (Pvag_2664).
  1-Organyl-2-lyso-sn-glycero-3-phosphocholine <=> 1-Radyl-2-acyl-sn-glycero-3-phosphocholine. 1-Radyl-2-acyl-sn-glycero-3-phosphocholine + H2O <=> 1-Organyl-2-lyso-sn-glycero-3-phosphocholine + Carboxylate (R07387, EC 3.1.1.4). Catalysed by phospholipase A1/A2: pldA.
  1,2-Diacyl-sn-glycerol <=> Phosphatidate. ATP + 1,2-Diacyl-sn-glycerol <=> ADP + Phosphatidate (R02240, EC 2.7.1.107). Catalysed by diacylglycerol kinase (ATP): dgkA (Pvag_3513).
  N-Acetyl-D-glucosamine 6-phosphate <=> D-Glucosamine 6-phosphate. N-Acetyl-D-glucosamine 6-phosphate + H2O <=> D-Glucosamine 6-phosphate + Acetate (R02059, EC 3.5.1.25). Catalysed by N-acetylglucosamine-6-phosphate deacetylase: nagA (Pvag_0519).
  N-Acetyl-D-glucosamine 6-phosphate <=> N-Acetylmuramic acid 6-phosphate. (R)-Lactate + N-Acetyl-D-glucosamine 6-phosphate <=> N-Acetylmuramic acid 6-phosphate + H2O (R08555, EC 4.2.1.126). Catalysed by N-acetylmuramic acid 6-phosphate etherase: yfeU (Pvag_3551).
  3-(Methylthio)propanoate <=> 1,2-Dihydroxy-5-(methylthio)pent-1-en-3-one. 1,2-Dihydroxy-5-(methylthio)pent-1-en-3-one + Oxygen <=> 3-(Methylthio)propanoate + Formate + CO (R07363, EC 1.13.11.53). Catalysed by 1,2-dihydroxy-3-keto-5-methylthiopentene dioxygenase: Pvag_0266.
  Ethylene glycol <=> Glycolaldehyde. Ethylene glycol + NAD+ <=> Glycolaldehyde + NADH + H+ (R01781, EC 1.1.1.77). Catalysed by lactaldehyde reductase: fucO (Pvag_pPag30186).
  Phytic acid <=> Inositol 1,2,3,5,6-pentakisphosphate. Phytic acid + H2O <=> Inositol 1,2,3,5,6-pentakisphosphate + Orthophosphate (R03372, EC 3.1.3.26). Catalysed by 4-phytase / acid phosphatase: phyK.
  Globotriaosylceramide <=> Globoside. H2O + Globoside <=> N-Acetyl-D-galactosamine + Globotriaosylceramide (R05963, EC 3.2.1.52). Catalysed by hexosaminidase: bcc1.
  GM3 <=> GM2. GM2 + H2O <=> GM3 + N-Acetyl-D-galactosamine (R06004, EC 3.2.1.52). Catalysed by hexosaminidase: bcc1.
  5-Dehydro-4-deoxy-D-glucuronate <=> (4S)-4,6-Dihydroxy-2,5-dioxohexanoate (R04383, EC 5.3.1.17). Catalysed by 4-deoxy-L-threo-5-hexosulose-uronate ketol-isomerase: kduI (Pvag_1129).
  4-Deoxy-L-threo-hex-4-enopyranuronate <=> 5-Dehydro-4-deoxy-D-glucuronate (R13196, EC 4.2.99.25). Catalysed by unsaturated pyranuronate lyase: kdgF (Pvag_1310).
  CDP-diacylglycerol <=> Phosphatidylglycerophosphate. CDP-diacylglycerol + sn-Glycerol 3-phosphate <=> CMP + Phosphatidylglycerophosphate (R01801, EC 2.7.8.5). Catalysed by CDP-diacylglycerol---glycerol-3-phosphate 3-phosphatidyltransferase: pgsA (Pvag_0815).
  Phosphatidylglycerophosphate <=> Phosphatidylglycerol. Phosphatidylglycerophosphate + H2O <=> Phosphatidylglycerol + Orthophosphate (R02029, EC 3.1.3.27). Catalysed by phosphatidylglycerophosphatase A: pgpA (Pvag_0357); phosphatidylglycerophosphatase B: pgpB (Pvag_1490).
  Cardiolipin <=> Phosphatidylglycerol. 2 Phosphatidylglycerol <=> Cardiolipin + Glycerol (R07390, EC 2.7.8.-). Catalysed by cardiolipin synthase A/B: ybhO (Pvag_0606), cls (Pvag_1522).
  Cardiolipin <=> Phosphatidylglycerol. Phosphatidylglycerol + Phosphatidylethanolamine <=> Cardiolipin + Ethanolamine (R11062, EC 2.7.8.-). Catalysed by cardiolipin synthase C: ymdC (Pvag_0851).
  D-Glucose 6-phosphate <=> D-Glucose. ATP + D-Glucose <=> ADP + D-Glucose 6-phosphate (R00299, EC 2.7.1.2). Catalysed by glucokinase: glk.
  D-Glucose 6-phosphate <=> D-Fructose 6-phosphate (R00771, EC 5.3.1.9). Catalysed by glucose-6-phosphate isomerase: pgi.
  Lactosylceramide <=> Glucosylceramide. Lactosylceramide + H2O <=> Glucosylceramide + D-Galactose (R03355, EC 3.2.1.23). Catalysed by beta-galactosidase: lacZ.
  Lactosylceramide sulfate <=> Gangliotriaosylceramide-II3 sulfate. Gangliotriaosylceramide-II3 sulfate + H2O <=> Lactosylceramide sulfate + N-Acetyl-D-galactosamine (R12963, EC 3.2.1.52). Catalysed by hexosaminidase: bcc1.
  Glutathione <=> Cys-Gly. Glutathione + H2O <=> Cys-Gly + L-Glutamate (R00494, EC 3.4.19.13). Catalysed by gamma-glutamyltranspeptidase / glutathione hydrolase: ggt3 (Pvag_2995), ggtA (Pvag_3340).
  Cys-Gly <=> Glycine + L-Cysteine. Cys-Gly + H2O <=> L-Cysteine + Glycine (R00899, EC 3.4.11.1, 3.4.11.2, 3.4.11.23, 3.4.13.-). Catalysed by leucyl aminopeptidase: pepA (Pvag_3721); aminopeptidase N: pepN (Pvag_0758); dipeptidase D: pepD (Pvag_0277); PepB aminopeptidase: pepB (Pvag_2288).
  Glutathione <=> (5-L-Glutamyl)-L-amino acid. Glutathione + L-Amino acid <=> Cys-Gly + (5-L-Glutamyl)-L-amino acid (R01262, EC 2.3.2.2). Catalysed by gamma-glutamyltranspeptidase / glutathione hydrolase: ggt3, ggtA.
  Glutathione <=> R-S-Glutathione. RX + Glutathione <=> Halide + R-S-Glutathione (R03522, EC 2.5.1.18). Catalysed by glutathione S-transferase: gst (Pvag_1228), yfcF (Pvag_2116), Pvag_3099, gstA (Pvag_3540), gstA (Pvag_pPag30025), gst (Pvag_pPag30099).
  R-S-Glutathione <=> R-S-Cysteinylglycine. R-S-Glutathione + H2O <=> R-S-Cysteinylglycine + L-Glutamate (R03916, EC 2.3.2.2). Catalysed by gamma-glutamyltranspeptidase / glutathione hydrolase: ggt3, ggtA.
  R-S-Cysteinylglycine <=> S-Substituted L-cysteine. R-S-Cysteinylglycine + H2O <=> S-Substituted L-cysteine + Glycine (R04951, EC 3.4.11.1, 3.4.11.2, 3.4.11.23, 3.4.13.-). Catalysed by leucyl aminopeptidase: pepA; aminopeptidase N: pepN; dipeptidase D: pepD; PepB aminopeptidase: pepB.
  Glutathione disulfide <=> Glutathione. 2 Glutathione + NADP+ <=> Glutathione disulfide + NADPH + H+ (R00115, EC 1.8.1.7). Catalysed by glutathione reductase (NADPH): gor (Pvag_3058).
  Glutathione <=> 5-Oxoproline + Cys-Gly. Glutathione <=> Cys-Gly + 5-Oxoproline (R11861, EC 4.3.2.7). Catalysed by glutathione-specific gamma-glutamylcyclotransferase: chaC (Pvag_1082).
  Glutathione disulfide <=> Glutathione. Hydrogen peroxide + 2 Glutathione <=> Glutathione disulfide + 2 H2O (R00274, EC 1.11.1.9). Catalysed by glutathione peroxidase: btuE (Pvag_1143), gpo (Pvag_pPag30130).
  Glutathione disulfide <=> Glutathione. 2 Glutathione + ROOH <=> Glutathione disulfide + H2O + ROH (R12578, EC 1.11.1.27). Catalysed by glutathione-dependent peroxiredoxin: aHP1 (Pvag_3129).
  Pyridoxal <=> Pyridoxal phosphate. Pyridoxal phosphate + H2O <=> Pyridoxal + Orthophosphate (R00173, EC 3.1.3.74). Catalysed by pyridoxal phosphatase: ybhA (Pvag_0585); sugar-phosphatase / pyridoxal phosphatase: yigL.
  (R)-Malate <=> Pyruvate. (R)-Malate + NAD+ <=> Pyruvate + CO2 + NADH + H+ (R00215, EC 1.1.1.83). Catalysed by tartrate dehydrogenase/decarboxylase / D-malate dehydrogenase: yeaU (Pvag_3587), ttuC (Pvag_pPag30035).
  4-Hydroxy-2-oxoglutarate <=> Glyoxylate. 4-Hydroxy-2-oxoglutarate <=> Pyruvate + Glyoxylate (R00470, EC 4.1.3.42). Catalysed by 2-dehydro-3-deoxyphosphogluconate aldolase / (4S)-4-hydroxy-2-oxoglutarate aldolase: eda.
  L-Asparagine <=> L-Aspartate. L-Asparagine + H2O <=> L-Aspartate + Ammonia (R00485, EC 3.5.1.1). Catalysed by L-asparaginase: ansA (Pvag_1548); L-asparaginase / beta-aspartyl-peptidase: ybiK (Pvag_0675).
  L-Asparagine <=> L-Aspartate. ATP + L-Aspartate + L-Glutamine + H2O <=> AMP + Diphosphate + L-Asparagine + L-Glutamate (R00578, EC 6.3.5.4). Catalysed by asparagine synthase (glutamine-hydrolysing): asnB (Pvag_0516), asnB.
  ITP <=> IDP. ITP + H2O <=> IDP + Orthophosphate (R00719, EC 3.6.1.73). Catalysed by inosine/xanthosine triphosphatase: yjjX (Pvag_0056).
  ITP <=> IMP. ITP + H2O <=> IMP + Diphosphate (R00720, EC 3.6.1.66). Catalysed by XTP/dITP diphosphohydrolase: yggV, Pvag_pPag30326; nucleoside triphosphate diphosphatase: mazG.
  ITP <=> IDP. ATP + IDP <=> ADP + ITP (R00722, EC 2.7.4.6). Catalysed by nucleoside-diphosphate kinase: ndk.
  Ethanol <=> Acetaldehyde. Ethanol + NADP+ <=> Acetaldehyde + NADPH + H+ (R00746, EC 1.1.1.2). Catalysed by alcohol/geraniol dehydrogenase (NADP+): yjgB (Pvag_pPag10027); alcohol dehydrogenase (NADP+): adhc3 (Pvag_3528), yahK (Pvag_pPag30429).
  Ethanol <=> Acetaldehyde. Ethanol + NAD+ <=> Acetaldehyde + NADH + H+ (R00754, EC 1.1.1.1). Catalysed by alcohol dehydrogenase: adh6; S-(hydroxymethyl)glutathione dehydrogenase / alcohol dehydrogenase: adhc1; acetaldehyde dehydrogenase / alcohol dehydrogenase: adhE; alcohol dehydrogenase, propanol-preferring: adhP.
  D-Ribose <=> D-Ribose 5-phosphate. ATP + D-Ribose <=> ADP + D-Ribose 5-phosphate (R01051, EC 2.7.1.15). Catalysed by ribokinase: rbsk1 (Pvag_0043), rbsk3 (Pvag_3240), rbsk5 (Pvag_3732).
  ADP-ribose <=> D-Ribose 5-phosphate. ADP-ribose + H2O <=> AMP + D-Ribose 5-phosphate (R01054, EC 3.6.1.13, 3.6.1.-). Catalysed by ADP-ribose diphosphatase: nudf3 (Pvag_2649); ADP compounds hydrolase: yrfE (Pvag_2944).
  Butanal <=> Butanoyl-CoA. Butanal + CoA + NAD+ <=> Butanoyl-CoA + NADH + H+ (R01172, EC 1.2.1.10). Catalysed by acetaldehyde dehydrogenase / alcohol dehydrogenase: adhE.
  2-Oxosuccinamate <=> Oxaloacetate. 2-Oxosuccinamate + H2O <=> Oxaloacetate + Ammonia (R00348, EC 3.5.1.3). Catalysed by omega-amidase: cpa.
  Acyl-[acyl-carrier protein] <=> trans-2,3-Dehydroacyl-[acyl-carrier protein]. Acyl-[acyl-carrier protein] + NADP+ <=> trans-2,3-Dehydroacyl-[acyl-carrier protein] + NADPH + H+ (R01404, EC 1.3.1.10). Catalysed by enoyl-[acyl-carrier protein] reductase I: fabI.
  5-Methylcytosine <=> Thymine. 5-Methylcytosine + H2O <=> Thymine + Ammonia (R01411, EC 3.5.4.1). Catalysed by cytosine/creatinine deaminase: codA.
  2-Dehydro-3-deoxy-D-xylonate <=> Pyruvate. 2-Dehydro-3-deoxy-D-xylonate <=> Pyruvate + Glycolaldehyde (R01782, EC 4.1.2.28). Catalysed by 2-dehydro-3-deoxy-D-pentonate aldolase: yagE (Pvag_2407).
  D-Xylose <=> D-Xylulose (R01432, EC 5.3.1.5). Catalysed by xylose isomerase: xylA.
  Cob(I)alamin <=> Cobamide coenzyme. ATP + Cob(I)alamin <=> Triphosphate + Cobamide coenzyme (R01492, EC 2.5.1.17). Catalysed by cob(I)alamin adenosyltransferase: btuR.
  Deoxycytidine <=> dCMP. dCMP + H2O <=> Deoxycytidine + Orthophosphate (R01664, EC 3.1.3.5, 3.1.3.89, 3.1.3.-). Catalysed by 5'-nucleotidase: nagD; 5'/3'-nucleotidase: surE; 5'-deoxynucleotidase: yfbR; pyrimidine 5'-nucleotidase: yjjG; 5'-nucleotidase / UDP-sugar diphosphatase: ushA.
  Pyridoxal <=> Pyridoxine. Pyridoxine + NADP+ <=> Pyridoxal + NADPH + H+ (R01708, EC 1.1.1.65). Catalysed by pyridoxine 4-dehydrogenase: ydbC (Pvag_pPag30519).
  Pyridoxal <=> Pyridoxamine. Pyridoxamine + H2O + Oxygen <=> Pyridoxal + Ammonia + Hydrogen peroxide (R01710, EC 1.4.3.5). Catalysed by pyridoxamine 5'-phosphate oxidase: pdxH, Pvag_pPag10131.
  Pyridoxal <=> Pyridoxine. Pyridoxine + Oxygen <=> Pyridoxal + Hydrogen peroxide (R01711, EC 1.4.3.5). Catalysed by pyridoxamine 5'-phosphate oxidase: pdxH, Pvag_pPag10131.
  (R)-S-Lactoylglutathione <=> (R)-Lactate. (R)-S-Lactoylglutathione + H2O <=> Glutathione + (R)-Lactate (R01736, EC 3.1.2.6). Catalysed by hydroxyacylglutathione hydrolase: gloB (Pvag_0240), ycbL (Pvag_0753).
  2-Keto-D-gluconic acid <=> D-Gluconic acid. D-Gluconic acid + NADP+ <=> 2-Keto-D-gluconic acid + NADPH + H+ (R01739, EC 1.1.1.215). Catalysed by glyoxylate/hydroxypyruvate/2-ketogluconate reductase: yiaE.
  2-Keto-D-gluconic acid <=> D-Gluconic acid. D-Gluconic acid + FAD <=> 2-Keto-D-gluconic acid + FADH2 (R01741, EC 1.1.99.3). Catalysed by gluconate 2-dehydrogenase alpha chain: Pvag_3560, Pvag_3738; gluconate 2-dehydrogenase gamma chain: Pvag_3559, Pvag_3737; gluconate 2-dehydrogenase (acceptor) , cytochrome c subunit: Pvag_3561.
  O-Acetyl-L-homoserine <=> L-Homoserine. Acetyl-CoA + L-Homoserine <=> CoA + O-Acetyl-L-homoserine (R01776, EC 2.3.1.31). Catalysed by homoserine O-succinyltransferase/O-acetyltransferase: metA.
  Quinate <=> 3-Dehydroquinate. Quinate + PQQ <=> PQQH2 + 3-Dehydroquinate (R01873, EC 1.1.5.8). Catalysed by quinate dehydrogenase (quinone): quiA.
  D-Glucosamine <=> D-Glucosamine 6-phosphate. ATP + D-Glucosamine <=> ADP + D-Glucosamine 6-phosphate (R01961, EC 2.7.1.8). Catalysed by glucosamine kinase: Pvag_3579.
  O-Acetyl-L-homoserine <=> L-Homocysteine. O-Acetyl-L-homoserine + Thiosulfate + Thioredoxin + H+ <=> L-Homocysteine + Sulfite + Thioredoxin disulfide + Acetate (R02026). Catalysed by cystathionine gamma-synthase: metB.
  Imidazole-4-acetaldehyde <=> Imidazole-4-acetate. Imidazole-4-acetaldehyde + NAD+ + H2O <=> Imidazole-4-acetate + NADH + H+ (R04065, EC 1.2.1.3). Catalysed by aldehyde dehydrogenase (NAD+): aldH.
  Mannitol <=> D-Mannitol 1-phosphate. D-Mannitol 1-phosphate + H2O <=> Mannitol + Orthophosphate (R02167, EC 3.1.3.22). Catalysed by mannitol-1-/sugar-/sorbitol-6-phosphatase: yfbT (Pvag_2110); mannitol-1-/sugar-/sorbitol-6-/2-deoxyglucose-6-phosphatase: yniC (Pvag_1130).
  D-Mannitol 1-phosphate <=> D-Fructose 6-phosphate. D-Mannitol 1-phosphate + NAD+ <=> D-Fructose 6-phosphate + NADH + H+ (R00758, EC 1.1.1.17). Catalysed by mannitol-1-phosphate 5-dehydrogenase: mtlD (Pvag_3336).
  Propane-1,2-diol <=> (S)-Lactaldehyde. Propane-1,2-diol + NAD+ <=> (S)-Lactaldehyde + NADH + H+ (R02257, EC 1.1.1.77). Catalysed by lactaldehyde reductase: fucO.
  (S)-Lactaldehyde <=> (S)-Lactate. (S)-Lactaldehyde + NAD+ + H2O <=> (S)-Lactate + NADH + H+ (R01446, EC 1.2.1.22). Catalysed by lactaldehyde dehydrogenase / glycolaldehyde dehydrogenase: aldA.
  (S)-Lactaldehyde <=> Methylglyoxal. (S)-Lactaldehyde + NAD+ <=> Methylglyoxal + NADH + H+ (R10715, EC 1.1.1.6). Catalysed by glycerol dehydrogenase: glda1.
  Arachidonate <=> Phosphatidylcholine. Phosphatidylcholine + H2O <=> 1-Acyl-sn-glycero-3-phosphocholine + Arachidonate (R01317, EC 3.1.1.4). Catalysed by phospholipase A1/A2: pldA.
  Nicotinamide-beta-riboside <=> Nicotinamide. Nicotinamide-beta-riboside + Orthophosphate <=> Nicotinamide + alpha-D-Ribose 1-phosphate (R02294, EC 2.4.2.1). Catalysed by purine-nucleoside phosphorylase: deoD.
  Nicotinamide-beta-riboside <=> Nicotinamide D-ribonucleotide. Nicotinamide D-ribonucleotide + H2O <=> Nicotinamide-beta-riboside + Orthophosphate (R02323, EC 3.1.3.5). Catalysed by 5'-nucleotidase: nagD; 5'/3'-nucleotidase: surE; 5'-nucleotidase / UDP-sugar diphosphatase: ushA.
  Nicotinamide D-ribonucleotide <=> NAD+. NAD+ + H2O <=> AMP + Nicotinamide D-ribonucleotide (R00103, EC 3.6.1.22, 3.6.1.9). Catalysed by NAD+ diphosphatase: yjaD; nucleoside triphosphate diphosphatase: mazG.
  Nicotinamide D-ribonucleotide <=> NAD+. ATP + Nicotinamide D-ribonucleotide <=> Diphosphate + NAD+ (R00137, EC 2.7.7.1, 2.7.7.18). Catalysed by nicotinate-nucleotide adenylyltransferase: nadD; HTH-type transcriptional regulator, transcriptional repressor of NAD biosynthesis genes: nadR.
  Nicotinamide D-ribonucleotide <=> Nicotinate D-ribonucleotide. Nicotinamide D-ribonucleotide + H2O <=> Nicotinate D-ribonucleotide + Ammonia (R02322, EC 3.5.1.42). Catalysed by nicotinamide-nucleotide amidase: ygaD (Pvag_2405).
  Nicotinamide-beta-riboside <=> Nicotinamide D-ribonucleotide. ATP + Nicotinamide-beta-riboside <=> ADP + Nicotinamide D-ribonucleotide (R02324, EC 2.7.1.22). Catalysed by HTH-type transcriptional regulator, transcriptional repressor of NAD biosynthesis genes: nadR.
  L-Rhamnose <=> L-Rhamnulose (R02437, EC 5.3.1.14). Catalysed by L-rhamnose isomerase: rhaA (Pvag_1395).
  L-Rhamnulose <=> L-Rhamnulose 1-phosphate. ATP + L-Rhamnulose <=> ADP + L-Rhamnulose 1-phosphate (R03014, EC 2.7.1.5). Catalysed by rhamnulokinase: rhaB.

The pathway described above: Metabolic pathways - Pantoea vagans C9-1
KEGG pathway pva01100
